One subsystem of KBase model GCF_000014285.1, a genome-scale metabolic model of Granulibacter bethesdensis CGDNIH1: 3 reactions and 2 genes.
The model file names no subsystems; reactions are grouped by the subsystem or pathway that their identifiers have in BiGG, VMH, KEGG or MetaCyc, so a group may be only a fragment of its pathway.

1. 1D-myo-Inositol 1-phosphate phosphohydrolase, EC 3.1.3.25
   H2O + Inositol 1-phosphate → Phosphate + L-Inositol  (cytosol)
   Genes: GBCGDNIH1_RS05560

2. myo-Inositol-1-phosphate synthase
   Inositol 1-phosphate ⇌ D-glucose-6-phosphate  (cytosol)
   Genes: GBCGDNIH1_RS01195

3. 1D-myo-Inositol 4-phosphate phosphohydrolase, EC 3.1.3.25
   H2O + Inositol 4-phosphate → Phosphate + L-Inositol  (cytosol)
   Genes: GBCGDNIH1_RS05560

Subsystem: Inositol phosphate metabolism